Path2Models BMID000000142086: Reactions with no subsystem
Organism: Micavibrio aeruginosavorus EPB
17 reactions and 26 genes.

1. succinate:acceptor oxidoreductase (MNXR56677_i), EC 1.3.99.1
   AH2 + fumarate(2-) <=> succinate(2-) + an oxidized electron acceptor  (intracellular)
   Genes: A11S_1829 or A11S_1834 or A11S_1835 or A11S_1836
   KEGG R00412

2. O3-acetyl-L-serine:thiosulfate 2-amino-2-carboxyethyltransferase (reducing, L-cysteine-forming) (MNXR15807_i), EC 2.5.1.47, 2.5.1.49, 4.2.99.8
   H(+) + thioredoxin + trioxidosulfanidosulfate(1-) + O-acetyl-L-serine zwitterion <=> thioredoxin disulfide + acetate + L-cysteine zwitterion + HSO(3)(-)  (intracellular)
   Genes: A11S_1543 or A11S_873 or A11S_981
   KEGG R04859

3. citrate oxaloacetate-lyase (forming acetate from the pro-S carboxymethyl group of citrate) (MNXR1171_i), EC 4.1.3.6
   citrate <=> acetate + oxaloacetate  (intracellular)
   Genes: A11S_1256
   KEGG R00362

4. 2-Acetolactate pyruvate-lyase (carboxylating) (MNXR56370_i), EC 2.2.1.6
   pyruvate + 2-Hydroxyethyl-ThPP <=> H(+) + 2-acetyllactate + Thiamine diphosphate  (intracellular)
   Genes: A11S_704
   KEGG R03050, R04672

5. methanol:hydrogen-peroxide oxidoreductase (MNXR4427_i), EC 1.11.1.21, 1.11.1.6, 1.11.1.7
   2 H2O + formaldehyde <=> methanol + hydrogen peroxide  (intracellular)
   Genes: A11S_2117
   KEGG R00602

6. 3-methyl-2-oxobutanoate:[dihydrolipoyllysine-residue (2-methylpropanoyl)transferase] lipoyllysine 2-oxidoreductase (decarboxylating, acceptor-2-methylpropanoylating) (MNXR48459_i), EC 1.2.4.4
   H(+) + 3-methyl-2-oxobutanoate + Enzyme N6-(lipoyl)lysine <=> CO(2) + [Dihydrolipoyllysine-residue (2-methylpropanoyl)transferase] S-(2-methylpropanoyl)dihydrolipoyllysine  (intracellular)
   Genes: A11S_1918
   KEGG R01701

7. (S)-3-Methyl-2-oxopentanoate:[dihydrolipoyllysine-residue (2-methylpropanoyl)transferase] lipoyllysine 2-oxidoreductase (decarboxylating, acceptor-2-methylpropanoylating) (MNXR48658_i), EC 1.2.4.4
   H(+) + (S)-3-methyl-2-oxovalerate + Enzyme N6-(lipoyl)lysine <=> CO(2) + [Dihydrolipoyllysine-residue (2-methylpropanoyl)transferase] S-(2-methylbutanoyl)dihydrolipoyllysine  (intracellular)
   Genes: A11S_1918
   KEGG R04225

8. 4-methyl-2-oxopentanoate:[dihydrolipoyllysine-residue (2-methylpropanoyl)transferase] lipoyllysine 2-oxidoreductase (decarboxylating, acceptor-2-methylpropanoylating) (MNXR48460_i), EC 1.2.4.4
   H(+) + 4-methyl-2-oxopentanoate + Enzyme N6-(lipoyl)lysine <=> CO(2) + [Dihydrolipoyllysine-residue (2-methylpropanoyl)transferase] S-(3-methylbutanoyl)dihydrolipoyllysine  (intracellular)
   Genes: A11S_1918
   KEGG R01702

9. pyruvate:NAD+ 2-oxidoreductase (CoA-acetylating) (MNXR4132_i), EC 1.2.1.-, 1.2.1.51, 1.2.4.1, 1.8.1.4, 2.3.1.12
   CoA + pyruvate + NAD(+) <=> NADH(2-) + CO(2) + acetyl-CoA(4-)  (intracellular)
   Genes: A11S_1228 or A11S_1237 or A11S_1238 or A11S_1239 or A11S_578
   KEGG R00209

10. Acetyl-CoA:carbon-dioxide ligase (ADP-forming) (MNXR48676_i), EC 6.4.1.2
   acetyl-CoA(4-) + Carboxybiotin-carboxyl-carrier protein <=> malonyl-CoA(5-) + Holo-[carboxylase]  (intracellular)
   Genes: A11S_136 or A11S_1398 or A11S_2213 or A11S_2214
   KEGG R04386

11. biotin-carboxyl-carrier-protein:carbon-dioxide ligase (ADP-forming) (MNXR48675_i), EC 6.3.4.14
   ATP + bicarbonate + Holo-[carboxylase] <=> Carboxybiotin-carboxyl-carrier protein + ADP + phosphate  (intracellular)
   Genes: A11S_2213 or A11S_136 or A11S_1398 or A11S_2214
   KEGG R04385

12. 2-Oxoglutarate dehydrogenase complex (MNXR595_i), EC 1.2.1.52, 1.2.4.2, 1.8.1.4, 2.3.1.61
   CoA + 2-oxoglutarate + NAD(+) <=> NADH(2-) + CO(2) + succinyl-CoA(5-)  (intracellular)
   Genes: A11S_1228 or A11S_570 or A11S_573 or A11S_578
   KEGG R08549

13. 2-oxoglutarate:[dihydrolipoyllysine-residue succinyltransferase]-lipoyllysine 2-oxidoreductase (decarboxylating, acceptor-succinylating) (MNXR48458_i), EC 1.2.4.2
   2 H(+) + 2-oxoglutarate + Enzyme N6-(lipoyl)lysine <=> CO(2) + [Dihydrolipoyllysine-residue succinyltransferase] S-succinyldihydrolipoyllysine  (intracellular)
   Genes: A11S_1228 or A11S_570 or A11S_573 or A11S_578
   KEGG R01700

14. RXN-13158.c (MNXR5662_i), EC 1.1.1.85
   NAD(+) + (2R,3S)-3-isopropylmalate(2-) <=> NADH(2-) + CO(2) + 4-methyl-2-oxopentanoate  (intracellular)
   Genes: A11S_1463
   KEGG R10052

15. citrate hydroxymutase (MNXR30608_i), EC 4.2.1.3
   isocitrate(3-) <=> citrate  (intracellular)
   Genes: A11S_1722
   KEGG R01324

16. 3-isopropylmalate dehydratase (MNXR6217_i), EC 4.2.1.33
   (2S)-2-isopropylmalate(2-) <=> (2R,3S)-3-isopropylmalate(2-)  (intracellular)
   Genes: A11S_1458 or A11S_1462
   KEGG R10170

17. BIOMASS_REACTION
   glycine + L-tyrosine zwitterion + L-aspartate(1-) + L-lysinium(1+) + L-threonine zwitterion + L-isoleucine zwitterion + L-leucine zwitterion + L-valine zwitterion + L-argininium(1+) + L-asparagine zwitterion + glutamate(1-) + L-glutamine zwitterion + L-proline + L-histidine zwitterion + L-alanine zwitterion + L-serine + L-cysteine zwitterion + L-methionine zwitterion + L-phenylalanine + L-tryptophan zwitterion + AMP + GMP(3-) + CMP + UMP(2-) + dAMP + dGMP(2-) + dCMP(2-) + dTMP + glycogen + ATP => ADP + phosphate + biomass  (biomass)

Genes: A11S_1829, A11S_1834, A11S_1835, A11S_1836, A11S_2213, A11S_136, A11S_1398, A11S_2214, A11S_1543, A11S_873, A11S_981, A11S_704, A11S_2117, A11S_1918, A11S_1722, A11S_1228, A11S_1237, A11S_1238, A11S_1239, A11S_578, A11S_570, A11S_573, A11S_1256, A11S_1463, A11S_1458, A11S_1462